One subsystem of AGORA2 Acinetobacter baumannii 1656 2, a genome-scale metabolic model of Acinetobacter baumannii 1656 2, version 2.01: 9 reactions and 17 genes.

1. Carbamoyl-Phosphate Synthase (Glutamine-Hydrolysing), EC 6.3.5.5
   2 ATP + L-glutamine + H2O + Bicarbonate -> 2 ADP + Carbamoyl phosphate + L-glutamate + 2 H+ + phosphate  (cytosol)
   Genes: 696749.3.3017_4.peg or 696749.3.3018_1.peg

2. aspartate carbamoyltransferase, EC 2.1.3.2
   L-aspartate + Carbamoyl phosphate -> N-Carbamoyl-L-aspartate + H+ + phosphate  (cytosol)
   Genes: 696749.3.1648_5.peg

3. Dihydroorotase, EC 3.5.2.3
   (S)-dihydroorotate + H2O <-> N-Carbamoyl-L-aspartate + H+  (cytosol)
   Genes: 696749.3.1140_6.peg or 696749.3.1649_6.peg

4. CTP Synthase (Glutamine), EC 6.3.4.2
   ATP + L-glutamine + H2O + UTP -> ADP + CTP + L-glutamate + 2 H+ + phosphate  (cytosol)
   Genes: 696749.3.2502_19.peg

5. dihydoorotic acid dehydrogenase (quinone8), EC 1.3.5.2
   (S)-dihydroorotate + Ubiquinone-8 -> Orotate + Ubiquinol-8  (cytosol)
   Genes: 696749.3.1253_12.peg

6. Orotidine-5-phosphate pyrophosphate phosphoribosyltransferase, EC 2.4.2.10
   Orotate + 5-Phospho-alpha-D-ribose 1-diphosphate -> Orotidine 5-phosphate + Diphosphate  (cytosol)
   Genes: 696749.3.3630_13.peg

7. Orotidine-5-Phosphate Decarboxylase, EC 4.1.1.23
   H+ + Orotidine 5-phosphate -> CO2 + UMP  (cytosol)
   Genes: 696749.3.2106_14.peg

8. dihydroorotic acid (menaquinone-8), EC 1.3.5.2
   (S)-dihydroorotate + Menaquinone 8 -> Menaquinol 8 + Orotate  (cytosol)
   Genes: 696749.3.1253_12.peg

9. yUMP synthetase, EC 4.2.1.70
   alpha-D-Ribose 5-phosphate + uracil <-> H2O + Pseudouridine 5-phosphate  (cytosol)
   Genes: ((ABK1_RS02440 or ABK1_RS14235) and ABK1_RS17315) or (ABK1_RS02320 and (ABK1_RS14155 or ABK1_RS00640) and unknown gene and ABK1_RS04195 and unknown gene and ABK1_RS04345)

Genes: 696749.3.1648_5.peg, 696749.3.3017_4.peg, 696749.3.3018_1.peg, 696749.3.2502_19.peg, 696749.3.1253_12.peg, 696749.3.1140_6.peg, 696749.3.1649_6.peg, 696749.3.2106_14.peg, 696749.3.3630_13.peg, ABK1_RS02440, ABK1_RS14235, ABK1_RS17315, ABK1_RS02320, ABK1_RS14155, ABK1_RS00640, ABK1_RS04195, ABK1_RS04345

Subsystem: Pyrimidine synthesis